Pathway: Protein export - Synechococcus sp. LTW-R
KEGG pathway sylt03060
Organism: Synechococcus sp. LTW-R (Prokaryotes > Bacteria > Cyanobacteriota > Synechococcus)
The steps and any description are KEGG's general ones. This genome's genes are matched to them by orthology.
Only part of this genome's gene assignments is listed here.
Class: Genetic Information Processing > Folding, sorting and degradation

The protein export is the active transport of proteins from the cytoplasm to the exterior of the cell, or to the periplasmic compartment in Gram-negative bacteria. The sec dependent pathway is the general protein export system that transports newly synthesized proteins into or across the cell membrane. The translocation channel is formed from a conserved trimeric membrane protein complex, called the Sec61/SecY complex. The twin-arginine translocation (Tat) pathway is another protein transport system that transports folded proteins in bacteria, archaea, and chloroplasts. Many Tat systems comprise three functionally different membrane proteins, TatA, TatB, and TatC, but TatA and TatE seem to have overlapping functions, with TatA having by far the more important role.

## Genes
  secG (H0O22_12930): preprotein translocase subunit SecG [K03075]
